De Novo Triacylglycerol Biosynthesis TG(a-25:0/a-25:0/i-16:0) (SMP0103546, PW104586)

Organism: Mus musculus
Category: Metabolite Pathway / Metabolic
Propagated by homology from SMP0039250

Description
A triglyceride (TG, triacylglycerol, TAG, or triacylglyceride) is an ester derived from glycerol and three fatty acids. Triglycerides are the main constituents of body fat in humans and other animals, as well as vegetable fat. They are also present in the blood to enable the bidirectional transference of adipose fat and blood glucose from the liver, and are a major component of human skin oils (Wikipedia). De novo biosynthesis of triglycerides is also known as the phosphatidic acid pathway, and it is mainly associated with the liver and adipose tissue. All membrane-localized enzymes are coloured dark green in the image. First, dihydroxyacetone phosphate (or glycerone phosphate) from glycolysis is used by the cytosolic enzyme glycerol-3-phosphate dehydrogenase [NAD(+)] to synthesize sn-glycerol 3-phosphate. Second, the mitochondrial outer membrane enzyme glycerol-3-phosphate acyltransferase esterifies an acyl-group to the sn-1 position of sn-glycerol 3-phosphate to form 1-acyl-sn-glycerol 3-phosphate (lysophosphatidic acid or LPA). The next three steps are localized to the endoplasmic reticulum membrane. The enzyme 1-acyl-sn-glycerol-3-phosphate acyltransferase converts LPA into phosphatidic acid (1,2-diacyl-sn-glycerol 3-phosphate) by esterifying an acyl-group to the sn-2 position of the glycerol backbone. Next, magnesium-dependent phosphatidate phosphatase catalyzes the conversion of phosphatidic acid into diacylglycerol. Last, the enzyme diacylglycerol O-acyltransferase synthesizes triacylglycerol from diacylglycerol and a fatty acyl-CoA.

Reactions and transport
1. NADH + Dihydroxyacetone phosphate + Hydrogen Ion => NAD + Glycerol 3-phosphate; catalysed by Glycerol-3-phosphate dehydrogenase [NAD(+)], cytoplasmic (Gpd1)
2. Anteisopentacosanoyl-CoA + Glycerol 3-phosphate => Coenzyme A + LPA(a-25:0/0:0); catalysed by Glycerol-3-phosphate acyltransferase 1, mitochondrial (Gpam)
3. Transport: LPA(a-25:0/0:0) [Mitochondrial Outer Membrane] => LPA(a-25:0/0:0) [Endoplasmic Reticulum Membrane]
4. LPA(a-25:0/0:0) + Anteisopentacosanoyl-CoA => Coenzyme A + PA(a-25:0/a-25:0); catalysed by 1-acyl-sn-glycerol-3-phosphate acyltransferase beta (Agpat2)
5. Water + PA(a-25:0/a-25:0) => DG(a-25:0/a-25:0/0:0) + Phosphate; catalysed by Phosphatidate phosphatase LPIN1 (Lpin1)
6. DG(a-25:0/a-25:0/0:0) + Isohexadecanoyl-CoA => Coenzyme A + TG(a-25:0/a-25:0/i-16:0); catalysed by Diacylglycerol O-acyltransferase 1 (Dgat1)

Linked pathways
Glycolysis via Dihydroxyacetone phosphate

Proteins
Diacylglycerol O-acyltransferase 1 (Dgat1, Q9Z2A7); Glycerol-3-phosphate acyltransferase 1, mitochondrial (Gpam, Q61586); Phosphatidate phosphatase LPIN1 (Lpin1, Q91ZP3); 1-acyl-sn-glycerol-3-phosphate acyltransferase beta (Agpat2, Q8K3K7); Glycerol-3-phosphate dehydrogenase [NAD(+)], cytoplasmic (Gpd1, P13707)

Metabolites
Anteisopentacosanoyl-CoA; Coenzyme A; DG(a-25:0/a-25:0/0:0); Dihydroxyacetone phosphate; Glycerol 3-phosphate; Hydrogen Ion; Isohexadecanoyl-CoA; LPA(a-25:0/0:0); NAD; NADH; PA(a-25:0/a-25:0); Phosphate; TG(a-25:0/a-25:0/i-16:0); Water

References
PMID 8944226, PMID 3027100, PMID 3755721, PMID 3015943, PMID 11792863, PMID 11138012, PMID 16141072